The Consensus Genome-Scale Metabolic Model of Yeast (hongzhonglu/digital_cell_course): Phenylalanine, tyrosine and tryptophan biosynthesis
Organism: Saccharomyces cerevisiae S288C
18 reactions and 13 genes.

1. 2-deoxy-D-arabino-heptulosonate 7-phosphate synthetase (r_0020), EC 2.5.1.54
   D-erythrose 4-phosphate + H2O + phosphoenolpyruvate → 7-phospho-2-dehydro-3-deoxy-D-arabino-heptonic acid + phosphate  (mitochondrion)
   Genes: ARO3 or ARO4
   KEGG R01826; MetaNetX MNXR97218

2. 3-deoxy-D-arabino-heptulosonate 7-phosphate synthetase (r_0042), EC 2.5.1.54
   D-erythrose 4-phosphate + H2O + phosphoenolpyruvate → 7-phospho-2-dehydro-3-deoxy-D-arabino-heptonic acid + phosphate  (cytoplasm)
   Genes: ARO4 or ARO3
   Evidence: PMID 2880280
   KEGG R01826; MetaNetX MNXR97218

3. 3-dehydroquinate synthase (r_0040), EC 1.1.1.25, 2.5.1.19, 2.7.1.71, 4.2.1.10, 4.2.3.4
   7-phospho-2-dehydro-3-deoxy-D-arabino-heptonic acid → 3-dehydroquinate + phosphate  (cytoplasm)
   Genes: ARO1
   Evidence: PMID 6355828
   KEGG R03083; MetaNetX MNXR97447

4. 3-dehydroquinate dehydratase (r_0039), EC 1.1.1.25, 2.5.1.19, 2.7.1.71, 4.2.1.10, 4.2.3.4
   3-dehydroquinate → 3-dehydroshikimate + H2O  (cytoplasm)
   Genes: ARO1
   KEGG R03084; MetaNetX MNXR97449

5. shikimate dehydrogenase (r_0996), EC 1.1.1.25, 2.5.1.19, 2.7.1.71, 4.2.1.10, 4.2.3.4
   3-dehydroshikimate + H+ + NADPH → NADP(+) + shikimate  (cytoplasm)
   Genes: ARO1
   Evidence: PMID 6355828
   KEGG R02413; MetaNetX MNXR104378

6. prephenate dehydrogenase (NADP) (r_0939), EC 1.3.1.13
   NADP(+) + prephenate → 3-(4-hydroxyphenyl)pyruvate + CO2 + NADPH  (cytoplasm)
   Genes: TYR1
   Evidence: PMID 2697638
   KEGG R01730; MetaNetX MNXR103122

7. shikimate kinase (r_0997), EC 1.1.1.25, 2.5.1.19, 2.7.1.71, 4.2.1.10, 4.2.3.4
   ATP + shikimate → 3-phosphoshikimic acid + ADP + H+  (cytoplasm)
   Genes: ARO1
   Evidence: PMID 6355828
   KEGG R02412; MetaNetX MNXR104379

8. 3-phosphoshikimate 1-carboxyvinyltransferase (r_0065), EC 1.1.1.25, 2.5.1.19, 2.7.1.71, 4.2.1.10, 4.2.3.4
   3-phosphoshikimic acid + phosphoenolpyruvate → 5-O-(1-carboxyvinyl)-3-phosphoshikimic acid + phosphate  (cytoplasm)
   Genes: ARO1
   Evidence: PMID 6355828
   KEGG R03460; MetaNetX MNXR103226

9. chorismate synthase (r_0279), EC 4.2.3.5
   5-O-(1-carboxyvinyl)-3-phosphoshikimic acid → chorismate + phosphate  (cytoplasm)
   Genes: ARO2
   Evidence: PMID 8971708
   KEGG R01714; MetaNetX MNXR96709

10. anthranilate synthase (r_0203), EC 4.1.3.27
   chorismate + L-glutamine → anthranilate + H+ + L-glutamate + pyruvate  (cytoplasm)
   Genes: TRP2 and TRP3
   Evidence: PMID 8001582
   KEGG R00986; MetaNetX MNXR95843

11. anthranilate phosphoribosyltransferase (r_0202), EC 2.4.2.18
   anthranilate + PRPP → diphosphate + N-(5-phospho-beta-D-ribosyl)anthranilate  (cytoplasm)
   Genes: TRP4
   KEGG R01073; MetaNetX MNXR95842

12. phosphoribosylanthranilate isomerase (r_0913), EC 5.3.1.24
   N-(5-phospho-beta-D-ribosyl)anthranilate → 1-(2-carboxyphenylamino)-1-deoxy-D-ribulose 5-phosphate  (cytoplasm)
   Genes: TRP1
   Evidence: PMID 348687
   KEGG R03509; MetaNetX MNXR103156

13. indole-3-glycerol-phosphate synthase (r_0566), EC 4.1.1.48, 4.1.3.27
   1-(2-carboxyphenylamino)-1-deoxy-D-ribulose 5-phosphate + H+ → 1-C-(indol-3-yl)glycerol 3-phosphate + CO2 + H2O  (cytoplasm)
   Genes: TRP3
   Evidence: PMID 6323449
   KEGG R03508; MetaNetX MNXR100814

14. tryptophan synthase (indoleglycerol phosphate) (r_1055), EC 4.2.1.20
   1-C-(indol-3-yl)glycerol 3-phosphate + L-serine → glyceraldehyde 3-phosphate + H2O + L-tryptophan  (cytoplasm)
   Genes: TRP5
   Evidence: PMID 6342605
   MetaNetX MNXR132685

15. tryptophan transaminase (r_1056), EC 2.6.1.39, 2.6.1.57
   2-oxoglutarate + L-tryptophan → indole-3-pyruvate + L-glutamate  (cytoplasm)
   Genes: ARO8
   Evidence: PMID 9491082, 9491083
   KEGG R00684; MetaNetX MNXR104947

16. phenylalanine transaminase (r_0851), EC 2.6.1.39, 2.6.1.57
   2-oxoglutarate + L-phenylalanine ⇌ keto-phenylpyruvate + L-glutamate  (cytoplasm)
   Genes: ARO8
   Evidence: PMID 9491082, 9491083
   KEGG R00694; MetaNetX MNXR126234
   Note: MetaNetX ID curated (PR #220)

17. chorismate mutase (r_0278), EC 5.4.99.5
   chorismate → prephenate  (cytoplasm)
   Genes: ARO7
   Evidence: PMID 3027508
   KEGG R01715; MetaNetX MNXR96708

18. prephenate dehydratase (r_0938), EC 4.2.1.51
   H+ + prephenate → CO2 + H2O + keto-phenylpyruvate  (cytoplasm)
   Genes: PHA2
   Evidence: PMID 7502583
   KEGG R01373; MetaNetX MNXR126086
   Note: MetaNetX ID curated (PR #220)

Genes: ARO3, ARO4, ARO1, TRP4, TRP2, TRP3, ARO7, ARO2, ARO8, TRP1, PHA2, TYR1, TRP5